One subsystem of Path2Models BMID000000142633, a genome-scale metabolic model of Mannheimia haemolytica USDA-ARS-USMARC-185: 10 reactions and 9 genes.
The model assigns no subsystems; reactions are grouped by the KEGG pathway of their KEGG reaction, so a group may be only a fragment of its pathway. Arrows are two-way because the pipeline did not curate directions.

reaction | equation | compartment | EC | gene rule | PMID
1-(5-phospho-D-ribosyl)-ATP:diphosphate phospho-alpha-D-ribosyl-transferase | ATP + 5-phosphoribosyl diphosphate ⇌ diphosphate(3-) + 1-(5-phospho-D-ribosyl)-ATP | intracellular | 2.4.2.17 | D648_3870 | -
Phosphoribosyl-ATP pyrophosphohydrolase | H(+) + diphosphate(3-) + 1-(5-phosphoribosyl)-5'-AMP ⇌ 1-(5-phospho-D-ribosyl)-ATP + H2O | intracellular | 3.6.1.31 | D648_21520 | -
5-Amino-2-oxopentanoate:2-oxoglutarate aminotransferase | 3-(imidazol-4-yl)-2-oxopropyl phosphate(2-) + L-glutamate ⇌ L-histidinol phosphate(1-) + 2-oxoglutarate | intracellular | 2.6.1.9 | D648_11690 or D648_21610 | -
L-Histidinol-phosphate phosphohydrolase | L-histidinol(1+) + phosphate ⇌ L-histidinol phosphate(1-) + H2O | intracellular | 3.1.3.15 | D648_21600 | -
D-erythro-1-(Imidazol-4-yl)glycerol 3-phosphate hydro-lyase | 3-(imidazol-4-yl)-2-oxopropyl phosphate(2-) + H2O ⇌ D-erythro-1-(imidazol-4-yl)glycerol 3-phosphate(2-) | intracellular | 4.2.1.19 | D648_21600 | -
R04558 | H(+) + D-erythro-1-(imidazol-4-yl)glycerol 3-phosphate(2-) + 5-amino-1-(5-phospho-D-ribosyl)imidazole-4-carboxamide(2-) + L-glutamate ⇌ 5-[(5-phospho-1-deoxy-D-ribulos-1-ylimino)methylamino]-1-(5-phospho-D-ribosyl)imidazole-4-carboxamide + L-glutamine zwitterion | intracellular | 2.4.2.-, 4.1.3.- | D648_21540 or D648_21570 | -
N-(5'-Phospho-D-ribosylformimino)-5-amino-1- (5''-phospho-D-ribosyl)-4-imidazolecarboxamide ketol-isomerase | 1-(5-phospho-D-ribosyl)-5-[(5-phospho-D-ribosylamino)methylideneamino]imidazole-4-carboxamide(4-) ⇌ 5-[(5-phospho-1-deoxy-D-ribulos-1-ylimino)methylamino]-1-(5-phospho-D-ribosyl)imidazole-4-carboxamide | intracellular | 5.3.1.16 | D648_21550 | -
1-(5-phospho-D-ribosyl)-AMP 1,6-hydrolase | 1-(5-phospho-D-ribosyl)-5-[(5-phospho-D-ribosylamino)methylideneamino]imidazole-4-carboxamide(4-) ⇌ 1-(5-phosphoribosyl)-5'-AMP + H2O | intracellular | 3.5.4.19 | D648_21520 | -
L-histidinal:NAD+ oxidoreductase | H2O + L-histidinal + NAD(+) ⇌ 2 H(+) + NADH(2-) + L-histidine zwitterion | intracellular | 1.1.1.23 | D648_3880 | -
L-Histidinol:NAD+ oxidoreductase | H(+) + NADH(2-) + L-histidinal ⇌ L-histidinol(1+) + NAD(+) | intracellular | 1.1.1.23 | D648_3880 | -

Subsystem: Histidine metabolism